KBase model GCF_000018545.1: Alternate Carbon Metabolism
Organism: Sinorhizobium fredii NGR234
5 reactions and 8 genes.
The model file names no subsystems; reactions are grouped by the subsystem or pathway that their identifiers have in BiGG, VMH, KEGG or MetaCyc, so a group may be only a fragment of its pathway.

- H2O + LACT <=> D-Glucose + Galactose in the cytosol. Lactose galactohydrolase (EC 3.2.1.108, 3.2.1.23), encoded by NGR_b02670.
- Acetyl-CoA + Maltose => CoA + Acetyl-maltose in the cytosol. Acetyl-CoA:maltose O-acetyltransferase (EC 2.3.1.79), encoded by NGR_c36000.
- Glycolate + Ubiquinone-8 <=> Glyoxalate + Ubiquinol-8 in the cytosol. Glycolate oxidase, encoded by NGR_c03930 and NGR_b19590 and NGR_c03920 and NGR_c03950 and NGR_b19570 and NGR_b19580.
- Glycolate + Menaquinone 8 => Glyoxalate + Menaquinol 8 in the cytosol. Glycolate oxidase, encoded by NGR_c03930 and NGR_b19590 and NGR_c03920 and NGR_c03950 and NGR_b19570 and NGR_b19580.
- Glycolate + 2-Demethylmenaquinone 8 => Glyoxalate + 2-Demethylmenaquinol 8 in the cytosol. Glycolate oxidase, encoded by NGR_c03930 and NGR_b19590 and NGR_c03920 and NGR_c03950 and NGR_b19570 and NGR_b19580.